Glycolysis / Gluconeogenesis in Capnocytophaga ochracea DSM 7271
Subsystem of 521097.5 (emmamglass/PATHGENN), a genome-scale metabolic model of Capnocytophaga ochracea DSM 7271. It holds 24 reactions and 26 genes.
The model file names no subsystems; reactions are grouped by the subsystem or pathway that their identifiers have in BiGG, VMH, KEGG or MetaCyc, so a group may be only a fragment of its pathway.
The model names genes by KEGG entries, such as coc:Coch_1851. These are probably homologs, not this organism's own genes.

- D-Glucose <=> beta-D-Glucose in the cytosol. Aldose 1-epimerase (EC 5.1.3.3), encoded by coc:Coch_1851 or coc:Coch_1515.
- ATP + beta-D-Glucose <=> beta-D-Glucose 6-phosphate + ADP + H+ in the cytosol. Glucokinase (EC 2.7.1.1, 2.7.1.2), encoded by lbh:Lbuc_2021 or myl:C3E77_01360.
- D-glucose-6-phosphate <=> beta-D-Glucose 6-phosphate in the cytosol. Glucose-6-Phosphate Isomerase (EC 5.1.3.15, 5.3.1.9), encoded by coc:Coch_0819.
- beta-D-Glucose 6-phosphate <=> D-fructose-6-phosphate in the cytosol. Glucose-6-Phosphate Isomerase (EC 5.3.1.9), encoded by coc:Coch_0819.
- Glucose-1-phosphate <=> D-glucose-6-phosphate in the cytosol. Phosphoglucomutase (EC 5.4.2.2, 5.4.2.5), encoded by capn:CBG49_11700 or scou:SCORR_v1c07590.
- Dihydrolipoamide + Acetyl-CoA <=> S-Acetyldihydrolipoamide + CoA in the cytosol. DIHYDLIPACETRANS-RXN (EC 2.3.1.12), encoded by coc:Coch_0061.
- Lipoamide + 2-Hydroxyethyl-ThPP <=> TPP + S-Acetyldihydrolipoamide in the cytosol. 2-(alpha-Hydroxyethyl)thiamine diphosphate:lipoamide (EC 1.2.4.1), encoded by coc:Coch_0062 or coc:Coch_0672.
- Pyruvate + TPP + H+ => 2-Hydroxyethyl-ThPP + CO2 in the cytosol. pyruvate dehydrogenase E1 component alpha subunit (EC 1.2.4.1, 2.2.1.6, 4.1.1.1), encoded by coc:Coch_0062 or coc:Coch_0672.
- NAD + Dihydrolipoamide-E <=> Enzyme N6-(lipoyl)lysine + NADH + H+ in the cytosol. Enzyme N6-(Dihydrolipoyl)Lysine:Nad+ Oxidoreductase; Dihydrolipoyl Dehydrogenase (EC 1.8.1.4), encoded by coc:Coch_2155 or coc:Coch_2179.
- Oxaloacetate + ATP <=> ADP + CO2 + Phosphoenolpyruvate in the cytosol. ATP:oxaloacetate carboxy-lyase (transphosphorylating) (EC 4.1.1.49), encoded by coc:Coch_1952.
- ADP + Phosphoenolpyruvate + H+ <=> ATP + Pyruvate in the cytosol. ATP:pyruvate 2-O-phosphotransferase (EC 2.7.1.40), encoded by coc:Coch_1063.
- 2-Phospho-D-glycerate <=> H2O + Phosphoenolpyruvate in the cytosol. 14-3-2-protein (EC 4.2.1.11), encoded by coc:Coch_0277.
- H2O + Glucose-1-phosphate => Phosphate + ALPHA-D-GLUCOSE in the cytosol. Alpha-D-Glucose-1-Phosphate Phosphohydrolase (EC 3.1.3.10), encoded by coc:Coch_0692.
- ATP + ALPHA-D-GLUCOSE <=> 6-O-phosphonato-alpha-D-glucopyranose + ADP + H+ in the cytosol. ATP:alpha-D-glucose 6-phosphotransferase (EC 2.7.1.1, 2.7.1.2), encoded by lbh:Lbuc_2021 or myl:C3E77_01360.
- 6-O-phosphonato-alpha-D-glucopyranose <=> 6-O-phosphonato-beta-D-fructofuranose in the cytosol. RXN-6182 (EC 5.3.1.9), encoded by coc:Coch_0819.
- 1,6-di-O-phosphonato-beta-D-fructofuranose + H2O <=> Phosphate + 6-O-phosphonato-beta-D-fructofuranose in the cytosol. D-fructose 1,6-diphosphatase (EC 3.1.3.11), encoded by coc:Coch_1040.
- ATP + 6-O-phosphonato-beta-D-fructofuranose <=> ADP + H+ + 1,6-di-O-phosphonato-beta-D-fructofuranose in the cytosol. 6-phosphofructokinase (EC 2.7.1.11), encoded by coc:Coch_1624.
- 1,6-di-O-phosphonato-beta-D-fructofuranose <=> Glycerone-phosphate + Glyceraldehyde3-phosphate in the cytosol. 1,6-Diphosphofructose aldolase (EC 4.1.2.13), encoded by coc:Coch_1087 or coc:Coch_0110.
- Glyceraldehyde3-phosphate <=> Glycerone-phosphate in the cytosol. Triosephosphate Isomerase (EC 5.3.1.1), encoded by coc:Coch_0100 or peo:AS203_08950.
- NAD + Glyceraldehyde3-phosphate + Phosphate <=> NADH + 1,3-Bisphospho-D-glycerate + H+ in the cytosol. 3-phosphoglyceraldehyde dehydrogenase (EC 1.2.1.12, 1.2.1.59), encoded by coc:Coch_1625.
- ATP + 3-Phosphoglycerate <=> ADP + 1,3-Bisphospho-D-glycerate in the cytosol. 3-PGK (EC 2.7.2.3), encoded by coc:Coch_1324.
- H2O + NADP + Glyceraldehyde3-phosphate <=> NADPH + 2 H+ + 3-Phosphoglycerate in the cytosol. D-glyceraldehyde 3-phosphate:NADP+ oxidoreductase (EC 1.2.1.9), encoded by coc:Coch_1385.
- 3-Phosphoglycerate <=> 2-Phospho-D-glycerate in the cytosol. 2-Phospho-D-glycerate 2,3-phosphomutase (EC 5.4.2.1, 5.4.2.11, 5.4.2.12), encoded by coc:Coch_2111.
- H2O + NAD + Acetaldehyde => NADH + Acetate + 2 H+ in the cytosol. Acetaldehyde:NAD+ oxidoreductase (EC 1.2.1.3, 1.2.1.5), no gene assigned.